Drug metabolism in Prevotella timonensis CRIS 5C B1
Subsystem of AGORA2 Prevotella timonensis CRIS 5C B1, a genome-scale metabolic model of Prevotella timonensis CRIS 5C B1, version 2.01. It holds 8 reactions and 3 genes.
Reactions are grouped by the subsystem they have in other AGORA2 strains.

1. Glycerone Phosphate Phosphohydrolase (Fostamatinib), periplasmatic (ALKP_R788epp)
   O2 [periplasm] + R788 (Fostamatinib) [periplasm] -> CO2 [periplasm] + H+ [cytoplasm] + phosphate [cytoplasm] + R406 [periplasm]

2. Chloramphenicol Microbiota nitroreduction (CAP_NR)
   Chloramphenicol + H+ + NADPH <-> H2O + NADP+ + Nitrosochloramphenicol  (cytoplasm)
   Genes: 679189.3.865.peg

3. Clonazepam Microbiota nitroreduction (CZP_NR)
   Clonazepam + 3 H+ + 3 NADPH <-> 7-Aminoclonazepam + 2 H2O + 3 NADP+  (cytoplasm)
   Genes: 679189.3.865.peg

4. Cytidine Deaminase (Gemcitabine) (DFDCYTDD)
   Gemcitabine + H2O + H+ -> 2,2-Difluorodeoxyuridine + Ammonium  (cytoplasm)
   Genes: 679189.3.1307.peg

5. B-Galactosidase (Lactulose), Extracellular, periplasmatic (GALASE_LACTLepp)
   H2O + Lactulose -> D-Fructose + D-Galactose  (periplasm)

6. Nitrazepam Microbiota nitroreduction (NZP_NR)
   3 H+ + 3 NADPH + Nitrazepam, Benzalin, Neozepam <-> 7-Amino Nitrozepam + 2 H2O + 3 NADP+  (cytoplasm)
   Genes: 679189.3.865.peg

7. Pyrimidine-Nucleoside Phosphorylase (Brivudine) (PYNP_BRV)
   2 Brivudine + O2 + 2 phosphate -> 2 (E)-5-(2-Bromovinyl)Uracil + 2 alpha-D-Ribose 1-phosphate  (cytoplasm)
   Genes: 679189.3.1007_17.peg

8. Pyrimidine-Nucleoside Phosphorylase (Sorivudine) (PYNP_SRV)
   phosphate + Sorivudine -> (E)-5-(2-Bromovinyl)Uracil + alpha-D-Ribose 1-phosphate  (cytoplasm)
   Genes: 679189.3.1007_17.peg